cels_275_mmc8 (chan-csu/OptForce_Bdoh): Terpenoid backbone biosynthesis
Organism: an organism or community that the file does not name
12 reactions and 10 genes.
The model file names no subsystems; reactions are grouped by the subsystem or pathway that their identifiers have in BiGG, VMH, KEGG or MetaCyc, so a group may be only a fragment of its pathway.

- H+ + 1-Hydroxy-2-methyl-2-butenyl 4-diphosphate + NADPH => Isopentenyldiphosphate + NADP + H2O in the cytosol. isopentenyl-diphosphate:NAD(P)+ oxidoreductase (EC 1.17.1.2), encoded by CAETHG_RS01035.
- Isopentenyldiphosphate + Farnesyldiphosphate => Geranylgeranyl diphosphate + PPi in the cytosol. trans,trans-Farnesyl-diphosphate:isopentenyl-diphosphate (EC 2.5.1.29), encoded by (CAETHG_RS15870) or (CAETHG_RS09090) or (CAETHG_RS09090).
- 7 Isopentenyldiphosphate + trans,trans,cis-Geranylgeranyl diphosphate => Bactoprenyl diphosphate + 7 PPi in the cytosol. di-trans,poly-cis-Decaprenyl-diphosphate:isopentenyl-diphosphate (EC 2.5.1.31), encoded by (CAETHG_RS16640) or (CAETHG_RS07000).
- Isopentenyldiphosphate + Geranyldiphosphate => PPi + Farnesyldiphosphate in the cytosol. Geranyl-diphosphate:isopentenyl-diphosphate geranyltrans-transferase (EC 2.5.1.10), encoded by (CAETHG_RS09090) and (CAETHG_RS09090) and (CAETHG_RS09090) and ((CAETHG_RS15735) or (CAETHG_RS09090)).
- Isopentenyldiphosphate + DMAPP => PPi + Geranyldiphosphate in the cytosol. Dimethylallyl-diphosphate:isopentenyl-diphosphate (EC 2.5.1.1), encoded by (CAETHG_RS09090) and (CAETHG_RS09090) and (CAETHG_RS09090) and ((CAETHG_RS15735) or (CAETHG_RS09090)).
- H+ + 1-Hydroxy-2-methyl-2-butenyl 4-diphosphate + NADPH => NADP + H2O + DMAPP in the cytosol. dimethyallyl diphosphate:NADP+ oxidoreductase (EC 1.17.1.2), encoded by CAETHG_RS01035.
- NADP + 2-C-methyl-D-erythritol4-phosphate <=> H+ + 1-deoxy-D-xylulose5-phosphate + NADPH in the cytosol. 1-Deoxy-D-xylulose-5-phosphate isomeroreductase (EC 1.1.1.267), encoded by CAETHG_RS16650.
- H+ + NADH + 1-Hydroxy-2-methyl-2-butenyl 4-diphosphate => Isopentenyldiphosphate + H2O + NAD in the cytosol. 1-hydroxy-2-methyl-2-(E)-butenyl 4-diphosphate reductase (ipdp) (EC 1.17.1.2), encoded by CAETHG_RS01035.
- H+ + NADH + 1-Hydroxy-2-methyl-2-butenyl 4-diphosphate => H2O + NAD + DMAPP in the cytosol. 1-hydroxy-2-methyl-2-(E)-butenyl 4-diphosphate reductase (dmpp) (EC 1.17.1.2), encoded by CAETHG_RS01035.
- 2-C-methyl-D-erythritol4-phosphate + CTP <=> 4--cytidine5-diphospho-2-C-methyl-D-erythritol + PPi in the cytosol. CTP: 2-C-Methyl-D-erythritol 4-phosphate cytidylyltransferase (EC 2.7.7.60), encoded by CAETHG_RS09560.
- 4--cytidine5-diphospho-2-C-methyl-D-erythritol + ATP <=> 2-phospho-4--cytidine5-diphospho-2-C-methyl-D-erythritol + ADP in the cytosol. ATP: 4-(Cytidine 5'-diphospho)-2-C-methyl-D-erythritol (EC 2.7.1.148), encoded by CAETHG_RS11395.
- 2-phospho-4--cytidine5-diphospho-2-C-methyl-D-erythritol <=> 2-C-methyl-D-erythritol2-4-cyclodiphosphate + CMP in the cytosol. 2-Phospho-4-(cytidine 5'-diphospho)-2-C-methyl-D-erythritol (EC 4.6.1.12), encoded by CAETHG_RS11150.

Genes: CAETHG_RS11150, CAETHG_RS15870, CAETHG_RS09090, CAETHG_RS11395, CAETHG_RS16640, CAETHG_RS07000, CAETHG_RS01035, CAETHG_RS16650, CAETHG_RS15735, CAETHG_RS09560